Transport, extracellular in Enterococcus faecium HF50203
Subsystem of AGORA2 Enterococcus faecium HF50203, a genome-scale metabolic model of Enterococcus faecium HF50203, version 2.01. It holds 155 reactions and 172 genes.

- 1,2-Diacyl-sn-glycerol (dioctadecanoyl, n-C18:0) [extracellular space] → 1,2-Diacyl-sn-glycerol (dioctadecanoyl, n-C18:0) [cytosol]. 1,2 diacylglycerol transport (extracellular to cytoplasm, n-C18:0), no gene assigned.
- 1,5-Diaminopentane [cytosol] → 1,5-Diaminopentane [extracellular space]. 1,5-Diaminopentane (cadaverine) export, no gene assigned.
- 2-Oxobutanoate [extracellular space] + H+ [extracellular space] ⇌ 2-Oxobutanoate [cytosol] + H+ [cytosol]. 2-Oxobutanoate transport via proton symport, reversible, no gene assigned.
- Acetaldehyde [extracellular space] ⇌ Acetaldehyde [cytosol]. Acetaldehyde Reversible Transport, no gene assigned. MetaNetX MNXR95212.
- N-acetyl-D-glucosamine [extracellular space] + H+ [extracellular space] → N-acetyl-D-glucosamine [cytosol] + H+ [cytosol]. N-acetylglucosamine transport via proton symport irreversible, no gene assigned.
- N-acetyl-D-glucosamine [extracellular space] + Phosphoenolpyruvate [cytosol] → N-acetyl-D-glucosamine 6-phosphate(2-) [cytosol] + Pyruvate [cytosol]. N-Acetyl-D-glucosamine transport via PEP:Pyr PTS (EC 2.7.1.69), encoded by SS9_RS08010 and (SS9_RS09290 or SS9_RS15530) and (SS9_RS09290 or SS9_RS15530) and unknown gene. MetaNetX MNXR81468.
- (R)-Acetoin [extracellular space] ⇌ (R)-Acetoin [cytosol]. R acetoin diffusion, no gene assigned.
- Acetate [extracellular space] ⇌ Acetate [cytosol]. acetate transporter, no gene assigned.
- Adenosine [extracellular space] + H+ [extracellular space] ⇌ Adenosine [cytosol] + H+ [cytosol]. Adenosine Transport Cnt3, no gene assigned. MetaNetX MNXR491.
- Adenosylcobalamin [extracellular space] + ATP [cytosol] + H2O [cytosol] → Adenosylcobalamin [cytosol] + ADP [cytosol] + H+ [cytosol] + phosphate [cytosol]. Adenosylcobalamin transport via ABC system, encoded by 1157483.3.1573_58.peg. MetaNetX MNXR79875.
- L-alanyl-L-aspartate [extracellular space] + ATP [cytosol] + H2O [cytosol] → ADP [cytosol] + L-alanyl-L-aspartate [cytosol] + H+ [cytosol] + phosphate [cytosol]. L-alanyl-L-aspartate transport via ABC system, encoded by (SS9_RS03770 or SS9_RS06665) or (SS9_RS03780 or SS9_RS06655) or (SS9_RS06660 or SS9_RS03765) or (SS9_RS06640 or SS9_RS03785). MetaNetX MNXR66728.
- L-alanyl-L-glutamine [extracellular space] + ATP [cytosol] + H2O [cytosol] → ADP [cytosol] + L-alanyl-L-glutamine [cytosol] + H+ [cytosol] + phosphate [cytosol]. L-alanyl-L-glutamine transport via ABC system, encoded by (SS9_RS03770 or SS9_RS06665) or (SS9_RS03780 or SS9_RS06655) or (SS9_RS03765 or SS9_RS06660) or (SS9_RS06640 or SS9_RS03785). MetaNetX MNXR66733.
- L-alanyl-L-glutamate [extracellular space] + ATP [cytosol] + H2O [cytosol] → ADP [cytosol] + L-alanyl-L-glutamate [cytosol] + H+ [cytosol] + phosphate [cytosol]. L-alanyl-L-glutamate transport via ABC system, encoded by (SS9_RS03770 or SS9_RS06665) or (SS9_RS06655 or SS9_RS03780) or (SS9_RS06660 or SS9_RS03765) or (SS9_RS03785 or SS9_RS06640). MetaNetX MNXR27782.
- L-alanylglycine [extracellular space] + ATP [cytosol] + H2O [cytosol] → ADP [cytosol] + L-alanylglycine [cytosol] + H+ [cytosol] + phosphate [cytosol]. L-alanylglycine transport via ABC system, encoded by (SS9_RS03770 or SS9_RS06665) or (SS9_RS03780 or SS9_RS06655) or (SS9_RS03765 or SS9_RS06660) or (SS9_RS03785 or SS9_RS06640). MetaNetX MNXR66734.
- L-alanyl-L-histidine [extracellular space] + ATP [cytosol] + H2O [cytosol] → ADP [cytosol] + L-alanyl-L-histidine [cytosol] + H+ [cytosol] + phosphate [cytosol]. L-alanyl-L-histidine transport via ABC system, encoded by (SS9_RS06665 or SS9_RS03770) or (SS9_RS06655 or SS9_RS03780) or (SS9_RS06660 or SS9_RS03765) or (SS9_RS03785 or SS9_RS06640). MetaNetX MNXR66735.
- L-alanyl-L-leucine [extracellular space] + ATP [cytosol] + H2O [cytosol] → ADP [cytosol] + L-alanyl-L-leucine [cytosol] + H+ [cytosol] + phosphate [cytosol]. L-alanyl-L-leucine transport via ABC system, encoded by (SS9_RS03770 or SS9_RS06665) or (SS9_RS03780 or SS9_RS06655) or (SS9_RS06660 or SS9_RS03765) or (SS9_RS06640 or SS9_RS03785). MetaNetX MNXR66736.
- L-alanine [extracellular space] ⇌ L-alanine [cytosol]. Transport of Alanine via Pat4, encoded by 1157483.3.161.peg or 1157483.3.308.peg or 1157483.3.2280.peg.
- L-alanyl-L-threonine [extracellular space] + ATP [cytosol] + H2O [cytosol] → ADP [cytosol] + L-alanyl-L-threonine [cytosol] + H+ [cytosol] + phosphate [cytosol]. L-alanyl-L-threonine transport via ABC system, encoded by (SS9_RS06665 or SS9_RS03770) or (SS9_RS03780 or SS9_RS06655) or (SS9_RS06660 or SS9_RS03765) or (SS9_RS06640 or SS9_RS03785). MetaNetX MNXR79909.
- Arbutin [extracellular space] + Phosphoenolpyruvate [cytosol] → Arbutin 6-phosphate [cytosol] + Pyruvate [cytosol]. arbutin transport via PEP:Pyr PTS, encoded by SS9_RS08010 and SS9_RS12775 and SS9_RS12775 and SS9_RS12775 and unknown gene. MetaNetX MNXR27756.
- L-arabinose [extracellular space] + ATP [cytosol] + H2O [cytosol] → ADP [cytosol] + L-arabinose [cytosol] + H+ [cytosol] + phosphate [cytosol]. L-arabinose transport via ABC system (EC 3.6.3.17), encoded by (SS9_RS05465 and SS9_RS05470 and SS9_RS05460) or SS9_RS06715 or SS9_RS10095 or SS9_RS10100 or SS9_RS10105. MetaNetX MNXR774.
- L-arginine [extracellular space] + H+ [extracellular space] → L-arginine [cytosol] + H+ [cytosol]. L arginine transport in via proton symport, no gene assigned. MetaNetX MNXR786.
- L-arginine [extracellular space] + Ornithine [cytosol] ⇌ L-arginine [cytosol] + Ornithine [extracellular space]. Y+Lat2 Utilized Transport, encoded by 1157483.3.1261.peg or 1157483.3.2270.peg or 1157483.3.2368.peg. MetaNetX MNXR30738.
- Arsenobetaine [extracellular space] + ATP [cytosol] + H2O [cytosol] → ADP [cytosol] + Arsenobetaine [cytosol] + H+ [cytosol] + phosphate [cytosol]. arsenobetaine transport in via ABC system, encoded by SS9_RS06120 and SS9_RS06115 and SS9_RS06120. MetaNetX MNXR79898.
- ATP [cytosol] + Biotin [extracellular space] + H2O [cytosol] → ADP [cytosol] + Biotin [cytosol] + H+ [cytosol] + phosphate [cytosol]. Biotin transport via ABC system, encoded by 1157483.3.138_16.peg. MetaNetX MNXR27598.
- calcium(2+) [extracellular space] + H+ [cytosol] → calcium(2+) [cytosol] + H+ [extracellular space]. Calcium transport via proton antiport, irreversible, no gene assigned. MetaNetX MNXR1036.
- ATP [cytosol] + Cadmium [cytosol] + H2O [cytosol] → ADP [cytosol] + Cadmium [extracellular space] + H+ [cytosol] + phosphate [cytosol]. cadmium transport out via ABC system (EC 3.6.3.3, 3.6.3.46), encoded by SS9_RS13070 or SS9_RS08150 or SS9_RS10250 or SS9_RS08555 or SS9_RS13065 or SS9_RS13090 or SS9_RS08565 or SS9_RS08615 or SS9_RS08600. MetaNetX MNXR19981.
- Cadmium [cytosol] + H+ [extracellular space] + potassium [extracellular space] ⇌ Cadmium [extracellular space] + H+ [cytosol] + potassium [cytosol]. cadmium transport out via antiport, reversible, encoded by SS9_RS07915. MetaNetX MNXR79902.
- potassium [extracellular space] ⇌ potassium [cytosol]. potassium transport via uniport reversible (facilitated diffusion), no gene assigned. MetaNetX MNXR3189.
- H+ [extracellular space] + potassium [cytosol] → H+ [cytosol] + potassium [extracellular space]. potassium proton antiporter irreversible, encoded by (SS9_RS13835 or SS9_RS06480) or SS9_RS07895.
- H+ [extracellular space] + potassium [extracellular space] + Zinc [cytosol] ⇌ H+ [cytosol] + potassium [cytosol] + Zinc [extracellular space]. Zinc transport out via antiport, encoded by SS9_RS07915. MetaNetX MNXR27629.
- ATP [cytosol] + H2O [cytosol] + Zinc [extracellular space] → ADP [cytosol] + H+ [cytosol] + phosphate [cytosol] + Zinc [cytosol]. zinc transport via ABC system (EC 3.6.3.5), encoded by SS9_RS15330 and SS9_RS15325 and SS9_RS15335. MetaNetX MNXR5385.
- cellobiose [extracellular space] + Phosphoenolpyruvate [cytosol] → 6-Phospho-beta-D-glucosyl-(1,4)-D-glucose [cytosol] + Pyruvate [cytosol]. cellobiose transport via PEPPyr PTS, encoded by ((SS9_RS04615 or SS9_RS09305 or SS9_RS06240 or SS9_RS05435 or SS9_RS04595 or SS9_RS07680 or SS9_RS09355) and (SS9_RS05425 or SS9_RS04610 or SS9_RS07675)) or (SS9_RS04605 or SS9_RS05415 or SS9_RS07670 or SS9_RS13580). MetaNetX MNXR66727.
- ATP [cytosol] + L-cysteinylglycine [extracellular space] + H2O [cytosol] → ADP [cytosol] + L-cysteinylglycine [cytosol] + H+ [cytosol] + phosphate [cytosol]. L-cysteinylglycine transport via ABC system, encoded by (SS9_RS03770 or SS9_RS06665) or (SS9_RS03780 or SS9_RS06655) or (SS9_RS03765 or SS9_RS06660) or (SS9_RS03785 or SS9_RS06640). MetaNetX MNXR1130.
- ATP [cytosol] + Choline [extracellular space] + H2O [cytosol] → ADP [cytosol] + Choline [cytosol] + H+ [cytosol] + phosphate [cytosol]. choline transport via ABC system, encoded by SS9_RS04205 and SS9_RS04195 and SS9_RS04200 and SS9_RS04210. MetaNetX MNXR1145.
- Choline [extracellular space] + H+ [extracellular space] ⇌ Choline [cytosol] + H+ [cytosol]. choline transport via proton symport, reversible, encoded by SS9_RS06490. MetaNetX MNXR1146.
- ATP [cytosol] + Choline sulfate [extracellular space] + H2O [cytosol] → ADP [cytosol] + Choline sulfate [cytosol] + H+ [cytosol] + phosphate [cytosol]. Choline ABC transport, encoded by SS9_RS04210 and SS9_RS04205 and SS9_RS04195 and SS9_RS04200. MetaNetX MNXR1157.
- CO2 [extracellular space] ⇌ CO2 [cytosol]. CO2 Transporter via Diffusion, no gene assigned. MetaNetX MNXR96810.
- Co2+ [cytosol] ⇌ Co2+ [extracellular space]. cobalt transport in/out via permease (no H+), encoded by SS9_RS07545. MetaNetX MNXR82021.
- ATP [cytosol] + L-Carnitine [extracellular space] + H2O [cytosol] → ADP [cytosol] + L-Carnitine [cytosol] + H+ [cytosol] + phosphate [cytosol]. L-carnitine transport via ABC system, encoded by SS9_RS04210 and SS9_RS04195 and SS9_RS04205 and SS9_RS04200. MetaNetX MNXR93923.
- ATP [cytosol] + crotonobetaine [extracellular space] + H2O [cytosol] → ADP [cytosol] + crotonobetaine [cytosol] + H+ [cytosol] + phosphate [cytosol]. Crotono-betaine ABC transport, encoded by SS9_RS06120 and SS9_RS06115 and SS9_RS06120. MetaNetX MNXR1315.
- D-alanine [extracellular space] + H+ [extracellular space] ⇌ D-alanine [cytosol] + H+ [cytosol]. D-Alanine Transport via Proton Symport, encoded by (SS9_RS04010 or SS9_RS04675) or (unknown gene and (SS9_RS04675 or SS9_RS04010)). MetaNetX MNXR97135.
- ATP [cytosol] + Gemcitabine [extracellular space] + H2O [cytosol] → ADP [cytosol] + Gemcitabine [cytosol] + H+ [cytosol] + phosphate [cytosol]. Gemcitabine (2,2-difluorodeoxycytidine) Purine nucleoside ABC transporter, no gene assigned.
- 2,2-Difluorodeoxyuridine [cytosol] → 2,2-Difluorodeoxyuridine [extracellular space]. 2,2-Difluorodeoxyuridine export, no gene assigned.
- L-dopa [extracellular space] + Dopamine [cytosol] ⇌ L-dopa [cytosol] + Dopamine [extracellular space]. L-Dopa/Dopamine antiport, encoded by 1157483.3.307.peg or 1157483.3.374.peg.
- L-dopa [extracellular space] + Dopamine [cytosol] + H+ [cytosol] + Sodium [extracellular space] ⇌ L-dopa [cytosol] + Dopamine [extracellular space] + H+ [extracellular space] + Sodium [cytosol]. L-Dopa/Dopamine antiport via Na+ and proton, encoded by 1157483.3.375.peg.
- ATP [cytosol] + 2-deoxy-D-ribose [extracellular space] + H2O [cytosol] → ADP [cytosol] + 2-deoxy-D-ribose [cytosol] + H+ [cytosol] + phosphate [cytosol]. Deoxyribose transport via ABC system, encoded by unknown genes and SS9_RS05160 and unknown gene. MetaNetX MNXR53371.
- H+ [extracellular space] + D-serine [extracellular space] ⇌ H+ [cytosol] + D-serine [cytosol]. d_Serine transport via proton symport, encoded by SS9_RS04010 or SS9_RS04675. MetaNetX MNXR1803.
- H+ [extracellular space] + D-lactate [extracellular space] ⇌ H+ [cytosol] + D-lactate [cytosol]. D-Lactate Transport via Proton Symport, no gene assigned. MetaNetX MNXR97838.
- Ethanol [extracellular space] + H+ [extracellular space] ⇌ Ethanol [cytosol] + H+ [cytosol]. ethanol reversible transport via proton symport, no gene assigned.
- ATP [cytosol] + Fe2+ [extracellular space] + H2O [cytosol] → ADP [cytosol] + Fe2+ [cytosol] + H+ [cytosol] + phosphate [cytosol]. iron (II) transport via ABC system, encoded by SS9_RS06100. MetaNetX MNXR2211.
- ATP [cytosol] + Fe3+ [extracellular space] + H2O [cytosol] → ADP [cytosol] + Fe3+ [cytosol] + H+ [cytosol] + phosphate [cytosol]. iron (III) transport via ABC system (EC 3.6.3.30), no gene assigned. MetaNetX MNXR2227.
- ATP [cytosol] + Ferrichrome [extracellular space] + H2O [cytosol] → ADP [cytosol] + Ferrichrome [cytosol] + H+ [cytosol] + phosphate [cytosol]. Ferrichrome transport via ABC module, encoded by SS9_RS03835 and SS9_RS03820 and SS9_RS03830. MetaNetX MNXR2233.
- Formate [extracellular space] + H+ [extracellular space] ⇌ Formate [cytosol] + H+ [cytosol]. formate transport in via proton symport, encoded by SS9_RS03920. MetaNetX MNXR2278.
- D-Fructose [extracellular space] + Phosphoenolpyruvate [cytosol] → D-Fructose 1-phosphate [cytosol] + Pyruvate [cytosol]. D-fructose transport via PEP:Pyr PTS, encoded by (SS9_RS11965 or SS9_RS07215) and unknown gene and SS9_RS08010 and (SS9_RS07215 or SS9_RS11965) and (SS9_RS07215 or SS9_RS11965 or SS9_RS07210). MetaNetX MNXR82881.
- D-Fructose [extracellular space] ⇌ D-Fructose [cytosol]. Transport of D-Fructose via Uniport, no gene assigned. MetaNetX MNXR99663.
- galactitol [extracellular space] + Phosphoenolpyruvate [cytosol] → Galactitol 1-phosphate [cytosol] + Pyruvate [cytosol]. Galactitol transport via PEP:Pyr PTS, encoded by unknown genes and SS9_RS08010 and unknown genes. MetaNetX MNXR2532.
- ATP [cytosol] + D-Galactose [extracellular space] + H2O [cytosol] → ADP [cytosol] + D-Galactose [cytosol] + H+ [cytosol] + phosphate [cytosol]. D-galactose transport via ABC system (EC 3.6.3.17), no gene assigned. MetaNetX MNXR50923.
- D-Galactose [extracellular space] ⇌ D-Galactose [cytosol]. Galactose Transport (Uniport), no gene assigned. MetaNetX MNXR100025.
- D-Glucosamine [extracellular space] + Phosphoenolpyruvate [cytosol] → D-Glucosamine 6-phosphate [cytosol] + Pyruvate [cytosol]. D-glucosamine transport via PEP:Pyr PTS, encoded by unknown gene and SS9_RS08010. MetaNetX MNXR2545.
- ATP [cytosol] + gamma-butyrobetaine [extracellular space] + H2O [cytosol] → ADP [cytosol] + gamma-butyrobetaine [cytosol] + H+ [cytosol] + phosphate [cytosol]. gbbtn[c] ABC transport, encoded by SS9_RS06120 and SS9_RS06120 and SS9_RS06115. MetaNetX MNXR93926.
- ATP [cytosol] + D-glucose [extracellular space] + H2O [cytosol] → ADP [cytosol] + D-glucose [cytosol] + H+ [cytosol] + phosphate [cytosol]. D-glucose transport via ABC system (EC 3.6.3.17), encoded by (SS9_RS05465 and SS9_RS05470 and SS9_RS05460) or SS9_RS06715. MetaNetX MNXR93922.
- D-glucose [extracellular space] + Phosphoenolpyruvate [cytosol] → D-Glucose 6-phosphate [cytosol] + Pyruvate [cytosol]. D-glucose transport via PEP:Pyr PTS, encoded by unknown genes and SS9_RS08010) or (SS9_RS05005 and SS9_RS05005). MetaNetX MNXR93928.
- ATP [cytosol] + L-glutamine [extracellular space] + H2O [cytosol] → ADP [cytosol] + L-glutamine [cytosol] + H+ [cytosol] + phosphate [cytosol]. L-glutamine transport via ABC system (EC 3.6.3.21), encoded by SS9_RS10420 and SS9_RS12120 and unknown gene. MetaNetX MNXR2704.
- 4-Aminobutanoate [cytosol] + L-glutamate [extracellular space] ⇌ 4-Aminobutanoate [extracellular space] + L-glutamate [cytosol]. 4-aminobutyrate/glutamate antiport, encoded by SS9_RS11260. MetaNetX MNXR31598.
- ATP [cytosol] + Glycyl-L-asparagine [extracellular space] + H2O [cytosol] → ADP [cytosol] + Glycyl-L-asparagine [cytosol] + H+ [cytosol] + phosphate [cytosol]. Glycyl-L-asparagine transport via ABC system, encoded by (SS9_RS03770 or SS9_RS06665) or (SS9_RS06655 or SS9_RS03780) or (SS9_RS03765 or SS9_RS06660) or (SS9_RS06640 or SS9_RS03785). MetaNetX MNXR66738.
- ATP [cytosol] + Glycyl-L-aspartate [extracellular space] + H2O [cytosol] → ADP [cytosol] + Glycyl-L-aspartate [cytosol] + H+ [cytosol] + phosphate [cytosol]. Glycyl-L-aspartate transport via ABC system, encoded by (SS9_RS03770 or SS9_RS06665) or (SS9_RS06655 or SS9_RS03780) or (SS9_RS06660 or SS9_RS03765) or (SS9_RS03785 or SS9_RS06640). MetaNetX MNXR66732.
- ATP [cytosol] + glycine betaine [extracellular space] + H2O [cytosol] → ADP [cytosol] + glycine betaine [cytosol] + H+ [cytosol] + phosphate [cytosol]. Glycine betaine transport via ABC system, encoded by (SS9_RS06120 and SS9_RS06120 and SS9_RS06115) or SS9_RS09840 or SS9_RS09835 or SS9_RS06115. MetaNetX MNXR2744.
- ATP [cytosol] + Gly-Cys [extracellular space] + H2O [cytosol] → ADP [cytosol] + Gly-Cys [cytosol] + H+ [cytosol] + phosphate [cytosol]. Gly-Cys ABC transporter, encoded by (SS9_RS06665 or SS9_RS03770) or (SS9_RS03780 or SS9_RS06655) or (SS9_RS03765 or SS9_RS06660) or (SS9_RS06640 or SS9_RS03785). MetaNetX MNXR29608.
- Glycerol [cytosol] ⇌ Glycerol [extracellular space]. Glycerol Transport via Channel, encoded by SS9_RS03875 or SS9_RS04860. MetaNetX MNXR100343.
- ATP [cytosol] + Glycyl-L-glutamine [extracellular space] + H2O [cytosol] → ADP [cytosol] + Glycyl-L-glutamine [cytosol] + H+ [cytosol] + phosphate [cytosol]. Glycyl-L-glutamine transport via ABC system, encoded by (SS9_RS03770 or SS9_RS06665) or (SS9_RS06655 or SS9_RS03780) or (SS9_RS06660 or SS9_RS03765) or (SS9_RS03785 or SS9_RS06640). MetaNetX MNXR66739.
- ATP [cytosol] + Glycyl-L-glutamate [extracellular space] + H2O [cytosol] → ADP [cytosol] + Glycyl-L-glutamate [cytosol] + H+ [cytosol] + phosphate [cytosol]. Glycyl-L-glutamate transport via ABC system, encoded by (SS9_RS03770 or SS9_RS06665) or (SS9_RS03780 or SS9_RS06655) or (SS9_RS06660 or SS9_RS03765) or (SS9_RS06640 or SS9_RS03785). MetaNetX MNXR66729.
- Glycylleucine [extracellular space] + H+ [extracellular space] → Glycylleucine [cytosol] + H+ [cytosol]. Transport of Glycylleucine by the Apical Pept1 Amino Acid Transporters, encoded by (SS9_RS03770 or SS9_RS06665) or (SS9_RS06655 or SS9_RS03780) or (SS9_RS03765 or SS9_RS06660) or (SS9_RS06640 or SS9_RS03785). MetaNetX MNXR100350.
- ATP [cytosol] + Glycyl-L-methionine [extracellular space] + H2O [cytosol] → ADP [cytosol] + Glycyl-L-methionine [cytosol] + H+ [cytosol] + phosphate [cytosol]. Glycyl-L-methionine transport via ABC system, encoded by (SS9_RS06665 or SS9_RS03770) or (SS9_RS03780 or SS9_RS06655) or (SS9_RS03765 or SS9_RS06660) or (SS9_RS03785 or SS9_RS06640). MetaNetX MNXR66730.
- ATP [cytosol] + Glycylphenylalanine [extracellular space] + H2O [cytosol] → ADP [cytosol] + Glycylphenylalanine [cytosol] + H+ [cytosol] + phosphate [cytosol]. Glycyl-L-phenylalanine transport via ABC system, encoded by (SS9_RS06665 or SS9_RS03770) or (SS9_RS03780 or SS9_RS06655) or (SS9_RS03765 or SS9_RS06660) or (SS9_RS03785 or SS9_RS06640). MetaNetX MNXR29610.
- ATP [cytosol] + Glycylproline [extracellular space] + H2O [cytosol] → ADP [cytosol] + Glycylproline [cytosol] + H+ [cytosol] + phosphate [cytosol]. Glycyl-L-proline transport via ABC system, encoded by (SS9_RS03770 or SS9_RS06665) or (SS9_RS03780 or SS9_RS06655) or (SS9_RS03765 or SS9_RS06660) or (SS9_RS03785 or SS9_RS06640). MetaNetX MNXR27780.
- ATP [cytosol] + Glycyl-L-tyrosine [extracellular space] + H2O [cytosol] → ADP [cytosol] + Glycyl-L-tyrosine [cytosol] + H+ [cytosol] + phosphate [cytosol]. Glycyl-L-tyrosine transport via ABC system, encoded by (SS9_RS03770 or SS9_RS06665) or (SS9_RS06655 or SS9_RS03780) or (SS9_RS06660 or SS9_RS03765) or (SS9_RS03785 or SS9_RS06640). MetaNetX MNXR29611.
- Glycine [extracellular space] + H+ [extracellular space] ⇌ Glycine [cytosol] + H+ [cytosol]. Glycine Reversible Transport via Proton Symport, encoded by 1157483.3.161_7.peg or 1157483.3.2280_7.peg or 1157483.3.308_7.peg. MetaNetX MNXR100368.
- H2O [extracellular space] ⇌ H2O [cytosol]. H2O Transport via Diffusion, no gene assigned. MetaNetX MNXR98641.
- ATP [cytosol] + H2O [cytosol] + Protoheme [extracellular space] → ADP [cytosol] + H+ [cytosol] + Protoheme [cytosol] + phosphate [cytosol]. Heme transport via ABC system (EC 3.6.3.41), no gene assigned. MetaNetX MNXR76153.
- ATP [cytosol] + H2O [cytosol] + Hg2+ [cytosol] → ADP [cytosol] + H+ [cytosol] + Hg2+ [extracellular space] + phosphate [cytosol]. Mercury (Hg+2) ABC transporter, encoded by SS9_RS13070 or SS9_RS08150 or SS9_RS10250 or SS9_RS13090 or SS9_RS08615 or SS9_RS08565 or SS9_RS08600 or SS9_RS08555 or SS9_RS13065. MetaNetX MNXR2956.
- L-histidine [cytosol] ⇌ L-histidine [extracellular space]. Transport of L-Histidine by Y+ Transporter, encoded by 1157483.3.2419_16.peg.
- 4-Amino-5-hydroxymethyl-2-methylpyrimidine [extracellular space] + ATP [cytosol] + H2O [cytosol] → 4-Amino-5-hydroxymethyl-2-methylpyrimidine [cytosol] + ADP [cytosol] + H+ [cytosol] + phosphate [cytosol]. Hydroxymethylpyrimidine transport via ABC, encoded by 1157483.3.1562.peg.
- Hypoxanthine [extracellular space] ⇌ Hypoxanthine [cytosol]. Hypoxanthine Transport, encoded by SS9_RS04815 or SS9_RS08265 or SS9_RS04415. MetaNetX MNXR100749.
- H+ [extracellular space] + L-isoleucine [extracellular space] ⇌ H+ [cytosol] + L-isoleucine [cytosol]. L-isoleucine reversible transport via proton symport, encoded by SS9_RS13340 or SS9_RS04000. MetaNetX MNXR3095.
- L-isoleucine [extracellular space] + Sodium [extracellular space] → L-isoleucine [cytosol] + Sodium [cytosol]. Transport of L-Isoleucine  via Sodium Symport, encoded by 1157483.3.159_27.peg. MetaNetX MNXR100823.
- H+ [extracellular space] + Lactulose [extracellular space] ⇌ H+ [cytosol] + Lactulose [cytosol]. Lactulose transport via proton symport, no gene assigned.
- ATP [cytosol] + H2O [cytosol] + Lactose [extracellular space] → ADP [cytosol] + H+ [cytosol] + Lactose [cytosol] + phosphate [cytosol]. lactose transport via ABC system (import), no gene assigned. MetaNetX MNXR3207.
- H+ [extracellular space] + L-leucine [extracellular space] ⇌ H+ [cytosol] + L-leucine [cytosol]. L-leucine reversible transport via proton symport, encoded by SS9_RS04000 or SS9_RS13340. MetaNetX MNXR3223.
- L-leucine [extracellular space] + Sodium [extracellular space] → L-leucine [cytosol] + Sodium [cytosol]. Transport of L-Leucine via Sodium Symport, encoded by 1157483.3.159_27.peg. MetaNetX MNXR101056.
- H+ [extracellular space] + L-lysine [extracellular space] ⇌ H+ [cytosol] + L-lysine [cytosol]. L-lysine reversible transport via proton symport, encoded by 1157483.3.162_28.peg or 1157483.3.163_23_24.peg or 1157483.3.163_23_24.peg. MetaNetX MNXR3355.
- H+ [extracellular space] + L-lactate [extracellular space] ⇌ H+ [cytosol] + L-lactate [cytosol]. L-Lactate Reversible Transport via Proton Symport, no gene assigned. MetaNetX MNXR101277.
- ATP [cytosol] + H2O [cytosol] + Maltohexaose [extracellular space] → ADP [cytosol] + H+ [cytosol] + Maltohexaose [cytosol] + phosphate [cytosol]. maltohexaose transport via ABC system, encoded by (SS9_RS16460 or SS9_RS11105 or SS9_RS16465) or (SS9_RS06310 or SS9_RS11100) or SS9_RS11110. MetaNetX MNXR55687.
- ATP [cytosol] + H2O [cytosol] + maltotriose [extracellular space] → ADP [cytosol] + H+ [cytosol] + maltotriose [cytosol] + phosphate [cytosol]. Maltotriose transport via ABC system (EC 3.6.3), encoded by unknown gene and (SS9_RS06310 or SS9_RS11100) and (SS9_RS11105 or SS9_RS16465 or SS9_RS16460) and SS9_RS11110. MetaNetX MNXR55689.
- ATP [cytosol] + H2O [cytosol] + Maltose [extracellular space] → ADP [cytosol] + H+ [cytosol] + Maltose [cytosol] + phosphate [cytosol]. maltose transport via ABC system (EC 3.6.3.19), encoded by (SS9_RS05465 and SS9_RS05470 and SS9_RS05460) or SS9_RS06715 or ((SS9_RS16465 or SS9_RS11105 or SS9_RS16460) and (SS9_RS11100 or SS9_RS06310) and SS9_RS11110). MetaNetX MNXR3403.
- Maltose [extracellular space] + Phosphoenolpyruvate [cytosol] → Maltose 6-phosphate [cytosol] + Pyruvate [cytosol]. maltose transport via PEP:Pyr PTS, encoded by SS9_RS05005 and unknown gene and SS9_RS08010 and SS9_RS05005. MetaNetX MNXR3404.
- ATP [cytosol] + H2O [cytosol] + mannotriose (beta-1,4) [extracellular space] → ADP [cytosol] + H+ [cytosol] + mannotriose (beta-1,4) [cytosol] + phosphate [cytosol]. mannotriose transport via ABC transporter, no gene assigned.
- ATP [cytosol] + H2O [cytosol] + D-Mannose [extracellular space] → ADP [cytosol] + H+ [cytosol] + D-Mannose [cytosol] + phosphate [cytosol]. mannose transport via ABC transporter, no gene assigned.
- D-Mannose [extracellular space] + Phosphoenolpyruvate [cytosol] → D-Mannose 6-phosphate [cytosol] + Pyruvate [cytosol]. D-mannose transport via PEP:Pyr PTS, encoded by (SS9_RS06765 or SS9_RS07475) or (unknown gene and (SS9_RS07465 or SS9_RS06750) and (SS9_RS07470 or SS9_RS06760) and (SS9_RS07465 or SS9_RS06755 or SS9_RS07460) and SS9_RS08010). MetaNetX MNXR3429.
- ATP [cytosol] + H2O [cytosol] + L-methionyl-L-alanine [extracellular space] → ADP [cytosol] + H+ [cytosol] + L-methionyl-L-alanine [cytosol] + phosphate [cytosol]. L-methionyl-L-alanine transport via ABC system, encoded by (SS9_RS06665 or SS9_RS03770) or (SS9_RS03780 or SS9_RS06655) or (SS9_RS06660 or SS9_RS03765) or (SS9_RS06640 or SS9_RS03785). MetaNetX MNXR79907.
- ATP [cytosol] + H2O [cytosol] + D-Methionine [extracellular space] → ADP [cytosol] + H+ [cytosol] + D-Methionine [cytosol] + phosphate [cytosol]. D-methionine transport via ABC system, encoded by (SS9_RS14645 or SS9_RS14350) and (SS9_RS14650 or SS9_RS14355) and unknown gene. MetaNetX MNXR3489.
- ATP [cytosol] + H2O [cytosol] + L-Methionine Sulfoxide [extracellular space] → ADP [cytosol] + H+ [cytosol] + L-Methionine Sulfoxide [cytosol] + phosphate [cytosol]. L-methionine S-oxide transport via ABC system, encoded by (SS9_RS14650 or SS9_RS14355) and (SS9_RS14645 or SS9_RS14350) and unknown gene. MetaNetX MNXR3496.
- ATP [cytosol] + H2O [cytosol] + L-methionine-R-sulfoxide [extracellular space] → ADP [cytosol] + H+ [cytosol] + L-methionine-R-sulfoxide [cytosol] + phosphate [cytosol]. L-methionine R-oxide transport via ABC system, encoded by (SS9_RS14645 or SS9_RS14350) and (SS9_RS14650 or SS9_RS14355) and unknown gene. MetaNetX MNXR27805.
- ATP [cytosol] + H2O [cytosol] + L-methionine [extracellular space] → ADP [cytosol] + H+ [cytosol] + L-methionine [cytosol] + phosphate [cytosol]. L-methionine transport via ABC system, encoded by 1157483.3.2285_25.peg or 1157483.3.2286_24.peg or 1157483.3.2287_23.peg or 1157483.3.2350_25.peg or 1157483.3.2351_24.peg or 1157483.3.2352_23.peg or 1157483.3.2585_23.peg. MetaNetX MNXR3503.
- Menaquinone 8 [cytosol] ⇌ Menaquinone 8 [extracellular space]. Menaquinone Secretion/ Uptake (Menaquinone 8), no gene assigned.
- D-Mannitol [extracellular space] + Phosphoenolpyruvate [cytosol] → D-Mannitol 1-phosphate [cytosol] + Pyruvate [cytosol]. mannitol transport via PEP:Pyr PTS, encoded by (SS9_RS06430 or SS9_RS06455) and (SS9_RS06460 or SS9_RS06440 or SS9_RS04755) and (SS9_RS06430 or SS9_RS06455) and SS9_RS08010 and unknown gene. MetaNetX MNXR38088.
- ATP [cytosol] + H2O [cytosol] + Mn2+ [extracellular space] → ADP [cytosol] + H+ [cytosol] + Mn2+ [cytosol] + phosphate [cytosol]. manganese transport via ABC system (EC 3.6.3.35), encoded by SS9_RS14960 and unknown gene and SS9_RS14950 and SS9_RS14955. MetaNetX MNXR19986.
- H+ [extracellular space] + Mn2+ [extracellular space] → H+ [cytosol] + Mn2+ [cytosol]. manganese transport in via proton symport, encoded by SS9_RS13420. MetaNetX MNXR69476.
- Menaquinone 7 [cytosol] → Menaquinone 7 [extracellular space]. Menaquinone 7 secretion, no gene assigned.
- ATP [cytosol] + H2O [cytosol] + Nicotinate [extracellular space] → ADP [cytosol] + H+ [cytosol] + Nicotinate [cytosol] + phosphate [cytosol]. Nicotinic acid transport in via ABC transporter, encoded by 1157483.3.722.peg.
- H+ [extracellular space] + Sodium [cytosol] ⇌ H+ [cytosol] + Sodium [extracellular space]. Sodium Proton Antiporter (H:Na Is 1:1), encoded by (SS9_RS09630 or SS9_RS11200) or (unknown gene and (SS9_RS09630 or SS9_RS11200)). MetaNetX MNXR101803.
- Ammonium [extracellular space] ⇌ Ammonium [cytosol]. Transport of Ammonium ion (EC 3.2.1.18), no gene assigned. MetaNetX MNXR82602.
- O2 [extracellular space] → O2 [cytosol]. O2 transport in via diffusion, no gene assigned.
- ATP [cytosol] + H2O [cytosol] + Lead [cytosol] → ADP [cytosol] + H+ [cytosol] + Lead [extracellular space] + phosphate [cytosol]. Lead (Pb+2) ABC transporter, encoded by SS9_RS13070 or SS9_RS10250 or SS9_RS08150 or SS9_RS13090 or SS9_RS08600 or SS9_RS08615 or SS9_RS08565 or SS9_RS08555 or SS9_RS13065. MetaNetX MNXR94339.
- ATP [cytosol] + H2O [cytosol] + phosphate [extracellular space] → ADP [cytosol] + H+ [cytosol] + 2 phosphate [cytosol]. phosphate transport via ABC system (EC 3.6.3.27), encoded by (SS9_RS13535 or SS9_RS12990) and (SS9_RS13520 or SS9_RS13515) and SS9_RS13530 and SS9_RS13525. MetaNetX MNXR4293.
- ATP [cytosol] + H2O [cytosol] + (R)-Pantothenate [extracellular space] → ADP [cytosol] + H+ [cytosol] + phosphate [cytosol] + (R)-Pantothenate [cytosol]. Pantothenate transport via ECF transporter, encoded by 1157483.3.1501.peg or 1157483.3.2239.peg.
- ATP [cytosol] + H2O [cytosol] + L-proline [extracellular space] → ADP [cytosol] + H+ [cytosol] + phosphate [cytosol] + L-proline [cytosol]. L-proline transport via ABC system, encoded by SS9_RS09840 or SS9_RS09835. MetaNetX MNXR4453.
- ATP [cytosol] + H2O [cytosol] + Putrescine [extracellular space] → ADP [cytosol] + H+ [cytosol] + phosphate [cytosol] + Putrescine [cytosol]. Putrescine-ABC transport (EC 3.6.3.31), encoded by unknown genes and SS9_RS14105 and SS9_RS14100 and SS9_RS14095 and unknown gene and SS9_RS14090. MetaNetX MNXR29076.
- ATP [cytosol] + H2O [cytosol] + Ubiquinone-8 [extracellular space] → ADP [cytosol] + H+ [cytosol] + phosphate [cytosol] + Ubiquinone-8 [cytosol]. Ubiquinone-8 uptake via ABC transporter, no gene assigned.
- H+ [extracellular space] + Riboflavin [extracellular space] ⇌ H+ [cytosol] + Riboflavin [cytosol]. riboflavin transport in via proton symport reversible, encoded by SS9_RS09525. MetaNetX MNXR4624.
- ATP [cytosol] + H2O [cytosol] + Riboflavin [extracellular space] → ADP [cytosol] + H+ [cytosol] + phosphate [cytosol] + Riboflavin [cytosol]. Riboflavin Transport (ATP Dependent), encoded by 1157483.3.1260.peg. MetaNetX MNXR104031.
- Phosphoenolpyruvate [cytosol] + Salicin [extracellular space] → Pyruvate [cytosol] + Salicin 6-phosphate [cytosol]. salicin transport via PEP:Pyr PTS, encoded by SS9_RS08010 and SS9_RS12775 and SS9_RS12775 and SS9_RS12775 and unknown gene. MetaNetX MNXR55898.
- Phosphoenolpyruvate [cytosol] + D-glucitol [extracellular space] → Pyruvate [cytosol] + D-Sorbitol 6-phosphate [cytosol]. D sorbitol transport via PEPPyr PTS, encoded by SS9_RS11470 and SS9_RS08010 and SS9_RS11475 and (SS9_RS11465 or SS9_RS06380) and unknown gene. MetaNetX MNXR4785.
- H+ [extracellular space] + L-serine [extracellular space] ⇌ H+ [cytosol] + L-serine [cytosol]. L-serine reversible transport via proton symport, encoded by SS9_RS04675 or SS9_RS04010. MetaNetX MNXR104352.
- ATP [cytosol] + H2O [cytosol] + Siroheme [extracellular space] → ADP [cytosol] + H+ [cytosol] + phosphate [cytosol] + Siroheme [cytosol]. Siroheme transport via ABC system, no gene assigned.
- H+ [extracellular space] + sulfate [extracellular space] ⇌ H+ [cytosol] + sulfate [cytosol]. sulfate transport in via proton symport, encoded by SS9_RS07430. MetaNetX MNXR4870.
- ATP [cytosol] + H2O [cytosol] + Spermidine [extracellular space] → ADP [cytosol] + H+ [cytosol] + phosphate [cytosol] + Spermidine [cytosol]. spermidine transport via ABC system (EC 3.6.3.31), encoded by SS9_RS14100 and unknown gene and SS9_RS14095 and SS9_RS14090 and unknown gene and SS9_RS14105 and unknown gene. MetaNetX MNXR29075.
- ATP [cytosol] + H2O [cytosol] + Stachyose [extracellular space] → ADP [cytosol] + H+ [cytosol] + phosphate [cytosol] + Stachyose [cytosol]. stachyose transport via ABC system (import), no gene assigned.
- H+ [extracellular space] + Succinate [extracellular space] ⇌ H+ [cytosol] + Succinate [cytosol]. succinate transport via proton symport, no gene assigned. MetaNetX MNXR4949.
- Phosphoenolpyruvate [cytosol] + Sucrose [extracellular space] → Pyruvate [cytosol] + Sucrose 6-phosphate [cytosol]. sucrose transport via PEP:Pyr PTS (EC 2.7.1.69), encoded by (SS9_RS14290 or SS9_RS04425 or SS9_RS04530) and SS9_RS08010 and (SS9_RS04425 or SS9_RS04530 or SS9_RS14290) and unknown gene. MetaNetX MNXR4963.
- ATP [cytosol] + H2O [cytosol] + Thiamin [extracellular space] → ADP [cytosol] + H+ [cytosol] + phosphate [cytosol] + Thiamin [cytosol]. thiamine transport via ABC system, encoded by 1157483.3.1326_24.peg or 1157483.3.1327_23.peg or 1157483.3.1328_25.peg. MetaNetX MNXR5051.
- H+ [extracellular space] + L-threonine [extracellular space] ⇌ H+ [cytosol] + L-threonine [cytosol]. L-threonine reversible transport via proton symport, no gene assigned. MetaNetX MNXR5067.
- Phosphoenolpyruvate [cytosol] + Trehalose [extracellular space] → Pyruvate [cytosol] + alpha,alpha-Trehalose 6-phosphate [cytosol]. trehalose transport via PEP:Pyr PTS (EC 2.7.1.69), encoded by SS9_RS08010 and SS9_RS03960 and SS9_RS03960 and unknown gene. MetaNetX MNXR5126.
- H+ [extracellular space] + L-tryptophan [extracellular space] ⇌ H+ [cytosol] + L-tryptophan [cytosol]. L-tryptophan reversible transport via proton symport, no gene assigned. MetaNetX MNXR5145.
- H+ [extracellular space] + Tyramine [extracellular space] ⇌ H+ [cytosol] + Tyramine [cytosol]. Tyramine transport in via proton symport reversible, no gene assigned.
- H+ [extracellular space] + L-tyrosine [extracellular space] ⇌ H+ [cytosol] + L-tyrosine [cytosol]. L-tyrosine reversible transport via proton symport, encoded by 1157483.3.307.peg or 1157483.3.374.peg. MetaNetX MNXR5180.
- H+ [extracellular space] + uracil [extracellular space] → H+ [cytosol] + uracil [cytosol]. uracil transport in via proton symport, encoded by SS9_RS10730.
- H+ [extracellular space] + L-valine [extracellular space] ⇌ H+ [cytosol] + L-valine [cytosol]. L-valine reversible transport via proton symport, encoded by SS9_RS04000 or SS9_RS13340. MetaNetX MNXR5323.
- Sodium [extracellular space] + L-valine [extracellular space] → Sodium [cytosol] + L-valine [cytosol]. L-Valine Transport in via Sodium Symport, encoded by 1157483.3.159_27.peg. MetaNetX MNXR105189.
- H+ [extracellular space] + Xanthine [extracellular space] → H+ [cytosol] + Xanthine [cytosol]. xanthine transport in via proton symport, encoded by 1157483.3.1359.peg.
- Chloride [extracellular space] ⇌ Chloride [cytosol]. Major Facilitator(MFS) TCDB:2.A.1.14.6, encoded by SS9_RS13160. MetaNetX MNXR1218.
- 7-Aminoclonazepam [extracellular space] ⇌ 7-Aminoclonazepam [cytosol]. 7-Aminoclonazepam transport, reversible, hypothetical reaction, no gene assigned.
- 7-Amino Nitrozepam [extracellular space] ⇌ 7-Amino Nitrozepam [cytosol]. 7-Amino Nitrozepam transport, reversible, hypothetical reaction, no gene assigned.
- Chloramphenicol [extracellular space] ⇌ Chloramphenicol [cytosol]. Chloramphenicol transport, reversible, hypothetical reaction, no gene assigned.
- Clonazepam [extracellular space] ⇌ Clonazepam [cytosol]. Clonazepam transport, reversible, hypothetical reaction, no gene assigned.
- 1,4-Dihydroxy-2-naphthoate [extracellular space] ⇌ 1,4-Dihydroxy-2-naphthoate [cytosol]. Transport of 1,4-Dihydroxy-2-naphthoate, hypothetical reaction, no gene assigned.
- Nitrosochloramphenicol [extracellular space] ⇌ Nitrosochloramphenicol [cytosol]. Nitrosochloramphenicol transport, reversible, hypothetical reaction, no gene assigned.
- Nitrazepam, Benzalin, Neozepam [extracellular space] ⇌ Nitrazepam, Benzalin, Neozepam [cytosol]. Nitrazepam transport, reversible, hypothetical reaction, no gene assigned.
- ATP [cytosol] + Cu2+ [extracellular space] + H2O [cytosol] → ADP [cytosol] + Cu2+ [cytosol] + H+ [cytosol] + phosphate [cytosol]. Copper transport via ABC system (EC 3.6.3.4), encoded by SS9_RS13070 or SS9_RS10250 or SS9_RS08150 or SS9_RS08615 or SS9_RS13090 or SS9_RS08600 or SS9_RS08565 or SS9_RS08475 or SS9_RS08555 or SS9_RS13065. MetaNetX MNXR19990.
- ATP [cytosol] + Cu2+ [cytosol] + H2O [cytosol] → ADP [cytosol] + Cu2+ [extracellular space] + H+ [cytosol] + phosphate [cytosol]. Copper export via ATPase (EC 3.6.3, 3.6.3.4), encoded by SS9_RS13070 or SS9_RS08150 or SS9_RS10250 or SS9_RS08615 or SS9_RS13090 or SS9_RS08600 or SS9_RS08565 or SS9_RS08475 or SS9_RS08555 or SS9_RS13065. MetaNetX MNXR19990.
- ATP [cytosol] + Folate [cytosol] + H2O [cytosol] → ADP [cytosol] + Folate [extracellular space] + H+ [cytosol] + phosphate [cytosol]. Folate Transport by ABCa11, encoded by 1157483.3.1292_25.peg or 1157483.3.725_25.peg or 1157483.3.94_27.peg or 1157483.3.95_27.peg or 1157483.3.96_26.peg.
- Folate [extracellular space] + H+ [extracellular space] ⇌ Folate [cytosol] + H+ [cytosol]. Folate Transport via Proton Symport, no gene assigned. MetaNetX MNXR99612.
- ATP [cytosol] + H2O [cytosol] + magnesium [extracellular space] → ADP [cytosol] + H+ [cytosol] + magnesium [cytosol] + phosphate [cytosol]. magnesium transport via ABC system (EC 3.6.3.2), no gene assigned. MetaNetX MNXR3513.
- magnesium [cytosol] ⇌ magnesium [extracellular space]. magnesium transport in/out via permease (no H+), encoded by SS9_RS07545. MetaNetX MNXR3516.
- ATP [cytosol] + H2O [cytosol] + D-ribose [cytosol] → ADP [cytosol] + H+ [cytosol] + phosphate [cytosol] + D-ribose [extracellular space]. D-ribose transport out via ABC system, encoded by unknown genes and SS9_RS05160 and unknown gene. MetaNetX MNXR69860.
- ATP [cytosol] + H2O [cytosol] + D-ribose [extracellular space] → ADP [cytosol] + H+ [cytosol] + phosphate [cytosol] + D-ribose [cytosol]. D-ribose transport via ABC system (EC 3.6.3.17), encoded by unknown genes and SS9_RS05160 and unknown gene. MetaNetX MNXR69860.

Genes: SS9_RS08010, SS9_RS09290, SS9_RS15530, 1157483.3.1573_58.peg, SS9_RS03770, SS9_RS06665, SS9_RS03780, SS9_RS06655, SS9_RS06660, SS9_RS03765, SS9_RS06640, SS9_RS03785, 1157483.3.161.peg, 1157483.3.308.peg, 1157483.3.2280.peg, SS9_RS12775, SS9_RS05465, SS9_RS05470, SS9_RS05460, SS9_RS06715, SS9_RS10095, SS9_RS10100, SS9_RS10105, SS9_RS06120, SS9_RS06115, 1157483.3.138_16.peg, SS9_RS13070, SS9_RS08150, SS9_RS10250, SS9_RS08555, SS9_RS13065, SS9_RS13090, SS9_RS08565, SS9_RS08615, SS9_RS08600, SS9_RS07915, SS9_RS04615, SS9_RS09305, SS9_RS06240, SS9_RS05435, SS9_RS04595, SS9_RS07680, SS9_RS09355, SS9_RS05425, SS9_RS04610, SS9_RS07675, SS9_RS04605, SS9_RS05415, SS9_RS07670, SS9_RS13580, SS9_RS04205, SS9_RS04195, SS9_RS04200, SS9_RS04210, SS9_RS06490, SS9_RS07545, SS9_RS08475, SS9_RS04010, SS9_RS04675, 1157483.3.307.peg, 1157483.3.374.peg, 1157483.3.375.peg, SS9_RS05160, SS9_RS06100, SS9_RS03835, SS9_RS03820, SS9_RS03830, 1157483.3.1292_25.peg, 1157483.3.725_25.peg, 1157483.3.94_27.peg, 1157483.3.95_27.peg, 1157483.3.96_26.peg, SS9_RS03920, SS9_RS11965, SS9_RS07215, SS9_RS07210, SS9_RS05005, SS9_RS10420, SS9_RS12120, SS9_RS11260, SS9_RS09840, SS9_RS09835, SS9_RS03875, SS9_RS04860, 1157483.3.161_7.peg, 1157483.3.2280_7.peg, 1157483.3.308_7.peg, 1157483.3.2419_16.peg, 1157483.3.1562.peg, SS9_RS04815, SS9_RS08265, SS9_RS04415, SS9_RS13340, SS9_RS04000, 1157483.3.159_27.peg, SS9_RS13835, SS9_RS06480, SS9_RS07895, 1157483.3.162_28.peg, 1157483.3.163_23_24.peg, SS9_RS16460, SS9_RS11105, SS9_RS16465, SS9_RS06310, SS9_RS11100, SS9_RS11110, SS9_RS06765, SS9_RS07475, SS9_RS07465, SS9_RS06750, SS9_RS07470, SS9_RS06760, SS9_RS06755, SS9_RS07460, SS9_RS14645, SS9_RS14350, SS9_RS14650, SS9_RS14355, 1157483.3.2285_25.peg, 1157483.3.2286_24.peg, 1157483.3.2287_23.peg, 1157483.3.2350_25.peg, 1157483.3.2351_24.peg, 1157483.3.2352_23.peg, 1157483.3.2585_23.peg, SS9_RS06430, SS9_RS06455, SS9_RS06460, SS9_RS06440, SS9_RS04755, SS9_RS14960, SS9_RS14950, SS9_RS14955, SS9_RS13420, 1157483.3.722.peg, SS9_RS09630, SS9_RS11200, SS9_RS13535, SS9_RS12990, SS9_RS13520, SS9_RS13515, SS9_RS13530, SS9_RS13525, 1157483.3.1501.peg, 1157483.3.2239.peg, SS9_RS14105, SS9_RS14100, SS9_RS14095, SS9_RS14090, SS9_RS09525, 1157483.3.1260.peg, SS9_RS11470, SS9_RS11475, SS9_RS11465, SS9_RS06380, SS9_RS07430, SS9_RS14290, SS9_RS04425, SS9_RS04530, 1157483.3.1326_24.peg, 1157483.3.1327_23.peg, 1157483.3.1328_25.peg, SS9_RS03960, SS9_RS10730, 1157483.3.1359.peg, SS9_RS15330, SS9_RS15325, SS9_RS15335, 1157483.3.1261.peg, 1157483.3.2270.peg, 1157483.3.2368.peg, SS9_RS13160